Metabolic pathways - Buchnera aphidicola W106 (Myzus persicae) (part 2 of 3)
KEGG pathway bapw01100
Organism: Buchnera aphidicola W106 (Myzus persicae) (Prokaryotes > Bacteria > Enterobacteria > Buchnera)
Derived from the reference map by orthology, which does not show that the pathway is active here.

Lipoic acid biosynthesis, plants and bacteria, octanoyl-ACP => dihydrolipoyl-E2/H (module M00881, complete in this genome):
Step 1: Octanoyl-[acp] <=> [Lipoyl-carrier protein E2]-N6-octanoyl-L-lysine. Octanoyl-[acp] + Lipoyl-carrier protein E2 <=> [Lipoyl-carrier protein E2]-N6-octanoyl-L-lysine + Acyl-carrier protein (R12427, EC 2.3.1.181). Catalysed by lipoyl(octanoyl) transferase: lipb (BUMPW106_CDS00328).
Step 2: [Lipoyl-carrier protein E2]-N6-octanoyl-L-lysine <=> Enzyme N6-(dihydrolipoyl)lysine. [Lipoyl-carrier protein E2]-N6-octanoyl-L-lysine + [Fe-S] cluster scaffold protein carrying a [4Fe-4S]2+ cluster + 2 S-Adenosyl-L-methionine + 2 Reduced [2Fe-2S] ferredoxin + 8 H+ <=> Enzyme N6-(dihydrolipoyl)lysine + [Fe-S] cluster scaffold protein + 2 Hydrogen sulfide + 4 Fe2+ + 2 L-Methionine + 2 5'-Deoxyadenosine + 2 Oxidized [2Fe-2S] ferredoxin (R12423, EC 2.8.1.8). Catalysed by lipoyl synthase: lipa (BUMPW106_CDS00327).
Step 3: From the substrate of step 1: Octanoyl-[acp] <=> [Glycine cleavage system H]-N6-octanoyl-L-lysine. Octanoyl-[acp] + Glycine cleavage system H <=> [Glycine cleavage system H]-N6-octanoyl-L-lysine + Acyl-carrier protein (R12428, EC 2.3.1.181). Catalysed by lipoyl(octanoyl) transferase: lipb.
Step 4: [Glycine cleavage system H]-N6-octanoyl-L-lysine <=> Dihydrolipoylprotein. [Glycine cleavage system H]-N6-octanoyl-L-lysine + [Fe-S] cluster scaffold protein carrying a [4Fe-4S]2+ cluster + 2 S-Adenosyl-L-methionine + 2 Reduced [2Fe-2S] ferredoxin + 8 H+ <=> Dihydrolipoylprotein + [Fe-S] cluster scaffold protein + 2 Hydrogen sulfide + 4 Fe2+ + 2 L-Methionine + 2 5'-Deoxyadenosine + 2 Oxidized [2Fe-2S] ferredoxin (R12424, EC 2.8.1.8). Catalysed by lipoyl synthase: lipa.

Arginine biosynthesis, ornithine => arginine (module M00844, complete in this genome):
Step 1: Carbamoyl phosphate + L-Ornithine <=> L-Citrulline. Carbamoyl phosphate + L-Ornithine <=> Orthophosphate + L-Citrulline (R01398, EC 2.1.3.3). Catalysed by ornithine carbamoyltransferase: argf (BUMPW106_CDS00228).
Step 2: L-Citrulline + L-Aspartate <=> N-(L-Arginino)succinate. ATP + L-Citrulline + L-Aspartate <=> AMP + Diphosphate + N-(L-Arginino)succinate (R01954, EC 6.3.4.5). Catalysed by argininosuccinate synthase: argg (BUMPW106_CDS00540).
Step 3: N-(L-Arginino)succinate <=> L-Arginine + Fumarate. N-(L-Arginino)succinate <=> Fumarate + L-Arginine (R01086, EC 4.3.2.1). Catalysed by argininosuccinate lyase: argh (BUMPW106_CDS00539).

Cysteine biosynthesis, serine => cysteine (module M00021, complete in this genome):
Step 1: L-Serine <=> O-Acetyl-L-serine. L-Serine + Acetyl-CoA <=> O-Acetyl-L-serine + CoA (R00586, EC 2.3.1.30). Catalysed by serine O-acetyltransferase: cyse (BUMPW106_CDS00536).
Step 2: O-Acetyl-L-serine + Hydrogen sulfide <=> L-Cysteine. O-Acetyl-L-serine + Hydrogen sulfide <=> L-Cysteine + Acetate (R00897, EC 2.5.1.47). Catalysed by cysteine synthase: cysk (BUMPW106_CDS00524).

Glutathione biosynthesis, glutamate => glutathione (module M00118, complete in this genome):
Step 1: L-Glutamate <=> gamma-L-Glutamyl-L-cysteine. ATP + L-Glutamate + L-Cysteine <=> ADP + Orthophosphate + gamma-L-Glutamyl-L-cysteine (R00894, EC 6.3.2.2). Catalysed by glutamate---cysteine ligase: gsha (BUMPW106_CDS00192).
Step 2: gamma-L-Glutamyl-L-cysteine <=> Glutathione. ATP + gamma-L-Glutamyl-L-cysteine + Glycine <=> ADP + Orthophosphate + Glutathione (R00497, EC 6.3.2.3). Catalysed by glutathione synthase: gshb (BUMPW106_CDS00056).

Phosphate acetyltransferase-acetate kinase pathway, acetyl-CoA => acetate (module M00579, complete in this genome):
Step 1: Acetyl-CoA <=> Acetyl phosphate. Acetyl-CoA + Orthophosphate <=> CoA + Acetyl phosphate (R00230, EC 2.3.1.8). Catalysed by phosphate acetyltransferase: pta (BUMPW106_CDS00419).
Step 2: Acetyl phosphate <=> Acetate. ATP + Acetate <=> ADP + Acetyl phosphate (R00315, EC 2.7.2.1). Catalysed by acetate kinase: acka (BUMPW106_CDS00420).

Reductive pentose phosphate cycle (Calvin cycle) (module M00165, partly present):
Step 1: CO2 + D-Ribulose 1,5-bisphosphate <=> 3-Phospho-D-glycerate. Reaction R00024. No gene is listed for this step.
Step 2: 3-Phospho-D-glycerate <=> 3-Phospho-D-glyceroyl phosphate. Reaction R01512 (pgk), as in step 3 of module M00002.
Step 3: 3-Phospho-D-glyceroyl phosphate <=> D-Glyceraldehyde 3-phosphate. Reaction R01061 (gapa), as in step 2 of module M00002.
Step 4: D-Glyceraldehyde 3-phosphate <=> Glycerone phosphate. Reaction R01015 (tpia), as in step 1 of module M00002.
Step 5: D-Glyceraldehyde 3-phosphate + Glycerone phosphate <=> D-Fructose 1,6-bisphosphate. D-Fructose 1,6-bisphosphate <=> Glycerone phosphate + D-Glyceraldehyde 3-phosphate (R01068, EC 4.1.2.13). Catalysed by fructose-bisphosphate aldolase, class II: fba (BUMPW106_CDS00148).
Step 6: D-Fructose 1,6-bisphosphate <=> D-Fructose 6-phosphate. Reaction R00762. No gene is listed for this step.
Step 7: D-Fructose 6-phosphate + D-Glyceraldehyde 3-phosphate <=> D-Erythrose 4-phosphate + D-Xylulose 5-phosphate. Reaction R01067 (tktb), as in step 8 of module M00004.
Step 8: D-Erythrose 4-phosphate + Glycerone phosphate <=> Sedoheptulose 1,7-bisphosphate. Sedoheptulose 1,7-bisphosphate <=> Glycerone phosphate + D-Erythrose 4-phosphate (R01829, EC 4.1.2.13). Catalysed by fructose-bisphosphate aldolase, class II: fba.
Step 9: From the product of step 7: D-Erythrose 4-phosphate + D-Fructose 6-phosphate <=> Sedoheptulose 7-phosphate + D-Glyceraldehyde 3-phosphate. Reaction R08575 (tala), as in step 7 of module M00004.
Step 10: From the product of step 8: Sedoheptulose 1,7-bisphosphate <=> Sedoheptulose 7-phosphate. Reaction R01845. No gene is listed for this step.
Step 11: Sedoheptulose 7-phosphate + D-Glyceraldehyde 3-phosphate <=> D-Ribose 5-phosphate + D-Xylulose 5-phosphate. Reaction R01641 (tktb), as in step 6 of module M00004.
Step 12: D-Ribose 5-phosphate <=> D-Ribulose 5-phosphate. Reaction R01056 (rpia), as in step 5 of module M00004.
Step 13: From the product of step 11: D-Xylulose 5-phosphate <=> D-Ribulose 5-phosphate. Reaction R01529 (rpe), as in step 4 of module M00004.
Step 14: D-Ribulose 5-phosphate <=> D-Ribulose 1,5-bisphosphate. Reaction R01523. No gene is listed for this step.

Valine/isoleucine biosynthesis, pyruvate => valine / 2-oxobutanoate => isoleucine (module M00019, partly present):
Step 1: Pyruvate <=> (S)-2-Acetolactate. (S)-2-Acetolactate + CO2 <=> 2 Pyruvate (R00226, EC 2.2.1.6). Catalysed by acetolactate synthase I/II/III large subunit: ilvi (BUMPW106_CDS00368); acetolactate synthase I/III small subunit: ilvh (BUMPW106_CDS00369).
Step 2: (S)-2-Acetolactate <=> 3-Hydroxy-3-methyl-2-oxobutanoic acid (R05071, EC 1.1.1.86). Catalysed by ketol-acid reductoisomerase: ilvc (BUMPW106_CDS00009).
Step 3: 3-Hydroxy-3-methyl-2-oxobutanoic acid => (R)-2,3-Dihydroxy-3-methylbutanoate. (R)-2,3-Dihydroxy-3-methylbutanoate + NADP+ <=> 3-Hydroxy-3-methyl-2-oxobutanoic acid + NADPH + H+ (R04440, EC 1.1.1.86). Catalysed by ketol-acid reductoisomerase: ilvc.
  Alternative to steps 2-3: (S)-2-Acetolactate => (R)-2,3-Dihydroxy-3-methylbutanoate. (R)-2,3-Dihydroxy-3-methylbutanoate + NADP+ <=> (S)-2-Acetolactate + NADPH + H+ (R04439, EC 1.1.1.86). Catalysed by ketol-acid reductoisomerase: ilvc.
Step 4: (R)-2,3-Dihydroxy-3-methylbutanoate <=> 3-Methyl-2-oxobutanoic acid. (R)-2,3-Dihydroxy-3-methylbutanoate <=> 3-Methyl-2-oxobutanoic acid + H2O (R04441, EC 4.2.1.9). Catalysed by dihydroxy-acid dehydratase: ilvd (BUMPW106_CDS00008).
Step 5: 3-Methyl-2-oxobutanoic acid <=> L-Valine. Reaction R01214. No gene is listed for this step.
Step 6: New starting compound: 2-Oxobutanoate <=> (S)-2-Aceto-2-hydroxybutanoate. Pyruvate + 2-Oxobutanoate <=> (S)-2-Aceto-2-hydroxybutanoate + CO2 (R08648, EC 2.2.1.6). Catalysed by acetolactate synthase I/II/III large subunit: ilvi; acetolactate synthase I/III small subunit: ilvh.
Step 7: (S)-2-Aceto-2-hydroxybutanoate <=> (R)-3-Hydroxy-3-methyl-2-oxopentanoate (R05069, EC 1.1.1.86). Catalysed by ketol-acid reductoisomerase: ilvc.
Step 8: (R)-3-Hydroxy-3-methyl-2-oxopentanoate => (R)-2,3-Dihydroxy-3-methylpentanoate. (R)-2,3-Dihydroxy-3-methylpentanoate + NADP+ <=> (R)-3-Hydroxy-3-methyl-2-oxopentanoate + NADPH + H+ (R05068, EC 1.1.1.86). Catalysed by ketol-acid reductoisomerase: ilvc.
Step 9: (R)-2,3-Dihydroxy-3-methylpentanoate <=> (S)-3-Methyl-2-oxopentanoic acid. (R)-2,3-Dihydroxy-3-methylpentanoate <=> (S)-3-Methyl-2-oxopentanoic acid + H2O (R05070, EC 4.2.1.9). Catalysed by dihydroxy-acid dehydratase: ilvd.
Step 10: (S)-3-Methyl-2-oxopentanoic acid <=> L-Isoleucine. Reaction R02199. No gene is listed for this step.

Riboflavin biosynthesis, plants and bacteria, GTP => riboflavin/FMN/FAD (module M00125, partly present):
Step 1: GTP <=> 2,5-Diamino-6-(5-phospho-D-ribosylamino)pyrimidin-4(3H)-one. GTP + 4 H2O <=> Formate + 2,5-Diamino-6-(5-phospho-D-ribosylamino)pyrimidin-4(3H)-one + 2 Orthophosphate (R00425, EC 3.5.4.25). Catalysed by GTP cyclohydrolase II: riba (BUMPW106_CDS00325).
Step 2: 2,5-Diamino-6-(5-phospho-D-ribosylamino)pyrimidin-4(3H)-one <=> 5-Amino-6-(5'-phosphoribosylamino)uracil. 2,5-Diamino-6-(5-phospho-D-ribosylamino)pyrimidin-4(3H)-one + H2O <=> 5-Amino-6-(5'-phosphoribosylamino)uracil + Ammonia (R03459, EC 3.5.4.26). Catalysed by diaminohydroxyphosphoribosylaminopyrimidine deaminase: ribd1 (BUMPW106_CDS00139).
Step 3: 5-Amino-6-(5'-phosphoribosylamino)uracil <=> 5-Amino-6-(5'-phospho-D-ribitylamino)uracil. 5-Amino-6-(5'-phospho-D-ribitylamino)uracil + NADP+ <=> 5-Amino-6-(5'-phosphoribosylamino)uracil + NADPH + H+ (R03458, EC 1.1.1.193). Catalysed by 5-amino-6-(5-phosphoribosylamino)uracil reductase: ribd2 (BUMPW106_CDS00138).
Step 4: 5-Amino-6-(5'-phospho-D-ribitylamino)uracil <=> 5-Amino-6-(1-D-ribitylamino)uracil. Reaction R07280. No gene is listed for this step.
Step 5: New starting compound: D-Ribulose 5-phosphate <=> L-3,4-Dihydroxybutan-2-one 4-phosphate. D-Ribulose 5-phosphate <=> L-3,4-Dihydroxybutan-2-one 4-phosphate + Formate (R07281, EC 4.1.99.12). Catalysed by 3,4-dihydroxy 2-butanone 4-phosphate synthase: ribb (BUMPW106_CDS00531).
Step 6: 5-Amino-6-(1-D-ribitylamino)uracil + L-3,4-Dihydroxybutan-2-one 4-phosphate <=> 6,7-Dimethyl-8-(D-ribityl)lumazine. 5-Amino-6-(1-D-ribitylamino)uracil + L-3,4-Dihydroxybutan-2-one 4-phosphate <=> 6,7-Dimethyl-8-(D-ribityl)lumazine + 2 H2O + Orthophosphate (R04457, EC 2.5.1.78). Catalysed by 6,7-dimethyl-8-ribityllumazine synthase: ribh (BUMPW106_CDS00141).
Step 7: 6,7-Dimethyl-8-(D-ribityl)lumazine <=> Riboflavin. 2 6,7-Dimethyl-8-(D-ribityl)lumazine <=> Riboflavin + 5-Amino-6-(1-D-ribitylamino)uracil (R00066, EC 2.5.1.9). Catalysed by riboflavin synthase: ribe (BUMPW106_CDS00484).
Step 8: Riboflavin <=> FMN. ATP + Riboflavin <=> ADP + FMN (R00549, EC 2.7.1.26). Catalysed by riboflavin kinase / FMN adenylyltransferase: ribf (BUMPW106_CDS00445).
Step 9: FMN <=> FAD. ATP + FMN <=> Diphosphate + FAD (R00161, EC 2.7.7.2). Catalysed by riboflavin kinase / FMN adenylyltransferase: ribf.

C5 isoprenoid biosynthesis, non-mevalonate pathway (module M00096, partly present):
Step 1: D-Glyceraldehyde 3-phosphate + Pyruvate <=> 1-Deoxy-D-xylulose 5-phosphate. Pyruvate + D-Glyceraldehyde 3-phosphate <=> 1-Deoxy-D-xylulose 5-phosphate + CO2 (R05636, EC 2.2.1.7). Catalysed by 1-deoxy-D-xylulose-5-phosphate synthase: dxs (BUMPW106_CDS00136).
Step 2: 1-Deoxy-D-xylulose 5-phosphate <=> 2-C-Methyl-D-erythritol 4-phosphate. 2-C-Methyl-D-erythritol 4-phosphate + NADP+ <=> 1-Deoxy-D-xylulose 5-phosphate + NADPH + H+ (R05688, EC 1.1.1.267). Catalysed by 1-deoxy-D-xylulose-5-phosphate reductoisomerase: dxr (BUMPW106_CDS00359).
Step 3: 2-C-Methyl-D-erythritol 4-phosphate <=> 4-(Cytidine 5'-diphospho)-2-C-methyl-D-erythritol. 2-C-Methyl-D-erythritol 4-phosphate + CTP <=> 4-(Cytidine 5'-diphospho)-2-C-methyl-D-erythritol + Diphosphate (R05633, EC 2.7.7.60). Catalysed by 2-C-methyl-D-erythritol 4-phosphate cytidylyltransferase: ispd (BUMPW106_CDS00179).
Step 4: 4-(Cytidine 5'-diphospho)-2-C-methyl-D-erythritol <=> 2-Phospho-4-(cytidine 5'-diphospho)-2-C-methyl-D-erythritol. 4-(Cytidine 5'-diphospho)-2-C-methyl-D-erythritol + ATP <=> 2-Phospho-4-(cytidine 5'-diphospho)-2-C-methyl-D-erythritol + ADP (R05634, EC 2.7.1.148). Catalysed by 4-diphosphocytidyl-2-C-methyl-D-erythritol kinase: ipk (BUMPW106_CDS00425).
Step 5: 2-Phospho-4-(cytidine 5'-diphospho)-2-C-methyl-D-erythritol <=> 2-C-Methyl-D-erythritol 2,4-cyclodiphosphate. 2-Phospho-4-(cytidine 5'-diphospho)-2-C-methyl-D-erythritol <=> 2-C-Methyl-D-erythritol 2,4-cyclodiphosphate + CMP (R05637, EC 4.6.1.12). Catalysed by 2-C-methyl-D-erythritol 2,4-cyclodiphosphate synthase: ispf (BUMPW106_CDS00180).
Step 6: 2-C-Methyl-D-erythritol 2,4-cyclodiphosphate <=> 1-Hydroxy-2-methyl-2-butenyl 4-diphosphate. 2-C-Methyl-D-erythritol 2,4-cyclodiphosphate + 2 Reduced ferredoxin <=> 1-Hydroxy-2-methyl-2-butenyl 4-diphosphate + H2O + 2 Oxidized ferredoxin (R08689, EC 1.17.7.1). Catalysed by (E)-4-hydroxy-3-methylbut-2-enyl-diphosphate synthase: ispg (BUMPW106_CDS00310). Alternatively: 1-Hydroxy-2-methyl-2-butenyl 4-diphosphate + H2O + Oxidized flavodoxin <=> 2-C-Methyl-D-erythritol 2,4-cyclodiphosphate + Reduced flavodoxin (R10859, EC 1.17.7.3). Catalysed by (E)-4-hydroxy-3-methylbut-2-enyl-diphosphate synthase: ispg.
Step 7: 1-Hydroxy-2-methyl-2-butenyl 4-diphosphate <=> Isopentenyl diphosphate. 1-Hydroxy-2-methyl-2-butenyl 4-diphosphate + 2 Reduced ferredoxin + 2 H+ <=> Isopentenyl diphosphate + 2 Oxidized ferredoxin + H2O (R05884, EC 1.17.7.4). Catalysed by 4-hydroxy-3-methylbut-2-en-1-yl diphosphate reductase: isph (BUMPW106_CDS00448).
Step 8: Isopentenyl diphosphate <=> Dimethylallyl diphosphate. Reaction R01123. No gene is listed for this step.

Pimeloyl-ACP biosynthesis, BioC-BioH pathway, malonyl-ACP => pimeloyl-ACP (module M00572, partly present):
Step 1: Malonyl-[acyl-carrier protein] <=> Malonyl-[acp] methyl ester. Reaction R09543. No gene is listed for this step.
Step 2: Malonyl-[acp] methyl ester <=> 3-Ketoglutaryl-[acp] methyl ester. Malonyl-[acp] methyl ester + Malonyl-[acyl-carrier protein] <=> 3-Ketoglutaryl-[acp] methyl ester + CO2 + Acyl-carrier protein (R10115, EC 2.3.1.41). Catalysed by 3-oxoacyl-[acyl-carrier-protein] synthase I: fabb.
Step 3: 3-Ketoglutaryl-[acp] methyl ester <=> 3-Hydroxyglutaryl-[acp] methyl ester. 3-Ketoglutaryl-[acp] methyl ester + NADPH + H+ <=> 3-Hydroxyglutaryl-[acp] methyl ester + NADP+ (R10116, EC 1.1.1.100). Catalysed by 3-oxoacyl-[acyl-carrier protein] reductase: fabg.
Step 4: 3-Hydroxyglutaryl-[acp] methyl ester <=> Enoylglutaryl-[acp] methyl ester. 3-Hydroxyglutaryl-[acp] methyl ester <=> Enoylglutaryl-[acp] methyl ester + H2O (R10117, EC 4.2.1.59). Catalysed by 3-hydroxyacyl-[acyl-carrier-protein] dehydratase: yaet.
Step 5: Enoylglutaryl-[acp] methyl ester <=> Glutaryl-[acp] methyl ester. Enoylglutaryl-[acp] methyl ester + NADPH + H+ <=> Glutaryl-[acp] methyl ester + NADP+ (R10118, EC 1.3.1.10). Catalysed by enoyl-[acyl-carrier protein] reductase I: fabi.
Step 6: Glutaryl-[acp] methyl ester <=> 3-Ketopimeloyl-[acp] methyl ester. Glutaryl-[acp] methyl ester + Malonyl-[acyl-carrier protein] <=> 3-Ketopimeloyl-[acp] methyl ester + CO2 + Acyl-carrier protein (R10119, EC 2.3.1.41). Catalysed by 3-oxoacyl-[acyl-carrier-protein] synthase I: fabb.
Step 7: 3-Ketopimeloyl-[acp] methyl ester <=> 3-Hydroxypimeloyl-[acp] methyl ester. 3-Ketopimeloyl-[acp] methyl ester + NADPH + H+ <=> 3-Hydroxypimeloyl-[acp] methyl ester + NADP+ (R10120, EC 1.1.1.100). Catalysed by 3-oxoacyl-[acyl-carrier protein] reductase: fabg.
Step 8: 3-Hydroxypimeloyl-[acp] methyl ester <=> Enoylpimeloyl-[acp] methyl ester. 3-Hydroxypimeloyl-[acp] methyl ester <=> Enoylpimeloyl-[acp] methyl ester + H2O (R10121, EC 4.2.1.59). Catalysed by 3-hydroxyacyl-[acyl-carrier-protein] dehydratase: yaet.
Step 9: Enoylpimeloyl-[acp] methyl ester <=> Pimeloyl-[acyl-carrier protein] methyl ester. Enoylpimeloyl-[acp] methyl ester + NADPH + H+ <=> Pimeloyl-[acyl-carrier protein] methyl ester + NADP+ (R10122, EC 1.3.1.10). Catalysed by enoyl-[acyl-carrier protein] reductase I: fabi.
Step 10: Pimeloyl-[acyl-carrier protein] methyl ester <=> Pimeloyl-[acyl-carrier protein]. Reaction R09725. No gene is listed for this step.

Tetrahydrofolate biosynthesis, GTP => THF (module M00126, partly present):
Step 1: GTP <=> Formamidopyrimidine nucleoside triphosphate. Reaction R00428 (fole), as in step 1 of module M00988.
Step 2: Formamidopyrimidine nucleoside triphosphate <=> 2,5-Diaminopyrimidine nucleoside triphosphate. Reaction R05046 (fole), as in step 2 of module M00988.
Step 3: 2,5-Diaminopyrimidine nucleoside triphosphate <=> 2,5-Diamino-6-(5'-triphosphoryl-3',4'-trihydroxy-2'-oxopentyl)-amino-4-oxopyrimidine. Reaction R05048 (fole), as in step 3 of module M00988.
Step 4: 2,5-Diamino-6-(5'-triphosphoryl-3',4'-trihydroxy-2'-oxopentyl)-amino-4-oxopyrimidine <=> 7,8-Dihydroneopterin 3'-triphosphate. Reaction R04639 (fole), as in step 4 of module M00988.
Step 5: 7,8-Dihydroneopterin 3'-triphosphate <=> Dihydroneopterin phosphate. Reaction R04638. No gene is listed for this step.
Step 6: Dihydroneopterin phosphate <=> 7,8-Dihydroneopterin. Reaction R04621. No gene is listed for this step.
Step 7: 7,8-Dihydroneopterin <=> 6-(Hydroxymethyl)-7,8-dihydropterin. Reaction R03504. No gene is listed for this step.
Step 8: 6-(Hydroxymethyl)-7,8-dihydropterin <=> 6-Hydroxymethyl-7,8-dihydropterin diphosphate. Reaction R03503. No gene is listed for this step.
Step 9: From the product of step 7: 6-(Hydroxymethyl)-7,8-dihydropterin <=> Dihydropteroate. Reaction R03066. No gene is listed for this step.
Step 10: From the product of step 8: 6-Hydroxymethyl-7,8-dihydropterin diphosphate <=> Dihydropteroate. Reaction R03067. No gene is listed for this step.
Step 11: Dihydropteroate <=> Dihydrofolate. ATP + Dihydropteroate + L-Glutamate <=> ADP + Orthophosphate + Dihydrofolate (R02237, EC 6.3.2.12, 6.3.2.17). Catalysed by dihydrofolate synthase / folylpolyglutamate synthase: folc (BUMPW106_CDS00427).
Step 12: Dihydrofolate <=> Tetrahydrofolate. Tetrahydrofolate + NAD+ <=> Dihydrofolate + NADH + H+ (R00936, EC 1.5.1.3). Catalysed by dihydrofolate reductase: fola (BUMPW106_CDS00452). Alternatively: Tetrahydrofolate + NADP+ <=> Dihydrofolate + NADPH + H+ (R00939, EC 1.5.1.3). Catalysed by dihydrofolate reductase: fola.

Siroheme biosynthesis, glutamyl-tRNA => siroheme (module M00846, partly present):
Step 1: L-Glutamyl-tRNA(Glu) <=> (S)-4-Amino-5-oxopentanoate. Reaction R04109. No gene is listed for this step.
Step 2: (S)-4-Amino-5-oxopentanoate <=> 5-Aminolevulinate. Reaction R02272. No gene is listed for this step.
Step 3: 5-Aminolevulinate <=> Porphobilinogen. Reaction R00036. No gene is listed for this step.
Step 4: Porphobilinogen <=> Hydroxymethylbilane. 4 Porphobilinogen + H2O <=> Hydroxymethylbilane + 4 Ammonia (R00084, EC 2.5.1.61). Catalysed by hydroxymethylbilane synthase: hemc (BUMPW106_CDS00014).
Step 5: Hydroxymethylbilane <=> Uroporphyrinogen III. Hydroxymethylbilane <=> Uroporphyrinogen III + H2O (R03165, EC 4.2.1.75). Catalysed by uroporphyrinogen-III synthase: hemd (BUMPW106_CDS00013).
Step 6: Uroporphyrinogen III <=> Precorrin 2. 2 S-Adenosyl-L-methionine + Uroporphyrinogen III <=> 2 S-Adenosyl-L-homocysteine + Precorrin 2 (R03194, EC 2.1.1.107). Catalysed by uroporphyrin-III C-methyltransferase / precorrin-2 dehydrogenase / sirohydrochlorin ferrochelatase: cysg (BUMPW106_CDS00174).
Step 7: Precorrin 2 <=> Sirohydrochlorin. Precorrin 2 + NAD+ <=> Sirohydrochlorin + NADH + H+ (R03947, EC 1.3.1.76). Catalysed by uroporphyrin-III C-methyltransferase / precorrin-2 dehydrogenase / sirohydrochlorin ferrochelatase: cysg.
Step 8: Sirohydrochlorin <=> Siroheme. Siroheme + 2 H+ <=> Fe2+ + Sirohydrochlorin (R02864, EC 4.99.1.4). Catalysed by uroporphyrin-III C-methyltransferase / precorrin-2 dehydrogenase / sirohydrochlorin ferrochelatase: cysg.

Tryptophan biosynthesis, chorismate => tryptophan (module M00023, partly present):
Step 1: Chorismate <=> Anthranilate. Reaction R00985 or R00986. No gene is listed for this step.
Step 2: Anthranilate <=> N-(5-Phospho-D-ribosyl)anthranilate. N-(5-Phospho-D-ribosyl)anthranilate + Diphosphate <=> Anthranilate + 5-Phospho-alpha-D-ribose 1-diphosphate (R01073, EC 2.4.2.18). Catalysed by anthranilate phosphoribosyltransferase: trpd (BUMPW106_CDS00317).
Step 3: N-(5-Phospho-D-ribosyl)anthranilate <=> 1-(2-Carboxyphenylamino)-1-deoxy-D-ribulose 5-phosphate (R03509, EC 5.3.1.24). Catalysed by indole-3-glycerol phosphate synthase / phosphoribosylanthranilate isomerase: trpc (BUMPW106_CDS00318).
Step 4: 1-(2-Carboxyphenylamino)-1-deoxy-D-ribulose 5-phosphate <=> Indoleglycerol phosphate. 1-(2-Carboxyphenylamino)-1-deoxy-D-ribulose 5-phosphate <=> Indoleglycerol phosphate + CO2 + H2O (R03508, EC 4.1.1.48). Catalysed by indole-3-glycerol phosphate synthase / phosphoribosylanthranilate isomerase: trpc.
Step 5: Indoleglycerol phosphate <=> L-Tryptophan. L-Serine + Indoleglycerol phosphate <=> L-Tryptophan + D-Glyceraldehyde 3-phosphate + H2O (R02722, EC 4.2.1.20). Catalysed by tryptophan synthase alpha chain: trpa (BUMPW106_CDS00320); tryptophan synthase beta chain: trpb (BUMPW106_CDS00319).

Deoxyribonucleotide biosynthesis, ADP/GDP/CDP/UDP => dATP/dGTP/dCTP/dUTP (module M00053, partly present):
Step 1: ADP <=> dADP. dADP + Thioredoxin disulfide + H2O <=> Thioredoxin + ADP (R02017, EC 1.17.4.1). Catalysed by ribonucleoside-diphosphate reductase alpha chain: nrda (BUMPW106_CDS00416); ribonucleoside-diphosphate reductase beta chain: nrdb (BUMPW106_CDS00417).
Step 2: dADP <=> dATP. Reaction R01137. No gene is listed for this step.
Step 3: New starting compound: GDP <=> dGDP. dGDP + Thioredoxin disulfide + H2O <=> GDP + Thioredoxin (R02019, EC 1.17.4.1). Catalysed by ribonucleoside-diphosphate reductase alpha chain: nrda; ribonucleoside-diphosphate reductase beta chain: nrdb.
Step 4: dGDP <=> dGTP. Reaction R01857. No gene is listed for this step.
Step 5: New starting compound: CDP <=> dCDP. dCDP + Thioredoxin disulfide + H2O <=> Thioredoxin + CDP (R02024, EC 1.17.4.1). Catalysed by ribonucleoside-diphosphate reductase alpha chain: nrda; ribonucleoside-diphosphate reductase beta chain: nrdb.
Step 6: dCDP <=> dCTP. Reaction R02326. No gene is listed for this step.
Step 7: New starting compound: UDP <=> dUDP. dUDP + Thioredoxin disulfide + H2O <=> Thioredoxin + UDP (R02018, EC 1.17.4.1). Catalysed by ribonucleoside-diphosphate reductase alpha chain: nrda; ribonucleoside-diphosphate reductase beta chain: nrdb.
Step 8: dUDP <=> dUTP. Reaction R02331. No gene is listed for this step.

Pyrimidine deoxyribonucleotide biosynthesis, UDP => dTTP (module M00938, partly present):
Step 1: UDP <=> dUDP. Reaction R02018 (nrda, nrdb), as in step 7 of module M00053.
Step 2: dUDP <=> dUTP. Reaction R02331. No gene is listed for this step.
Step 3: dUTP <=> dUMP. dUTP + H2O <=> dUMP + Diphosphate (R02100, EC 3.6.1.23). Catalysed by dUTP diphosphatase: dut (BUMPW106_CDS00045).
Step 4: dUMP <=> dTMP. dUMP + 5,10-Methylenetetrahydrofolate <=> Dihydrofolate + dTMP (R02101, EC 2.1.1.45). Catalysed by thymidylate synthase: thya (BUMPW106_CDS00159).
Step 5: dTMP <=> dTDP. ATP + dTMP <=> ADP + dTDP (R02094, EC 2.7.4.9). Catalysed by dTMP kinase: tmk (BUMPW106_CDS00243).
Step 6: dTDP <=> dTTP. Reaction R02093. No gene is listed for this step.

Adenine ribonucleotide biosynthesis, IMP => ADP,ATP (module M00049, partly present):
Step 1: IMP <=> N6-(1,2-Dicarboxyethyl)-AMP. GTP + IMP + L-Aspartate <=> GDP + Orthophosphate + N6-(1,2-Dicarboxyethyl)-AMP (R01135, EC 6.3.4.4). Catalysed by adenylosuccinate synthase: pura (BUMPW106_CDS00039).
Step 2: N6-(1,2-Dicarboxyethyl)-AMP <=> AMP. N6-(1,2-Dicarboxyethyl)-AMP <=> Fumarate + AMP (R01083, EC 4.3.2.2). Catalysed by adenylosuccinate lyase: purb (BUMPW106_CDS00333).
Step 3: AMP <=> ADP. ATP + AMP <=> 2 ADP (R00127, EC 2.7.4.3). Catalysed by adenylate kinase: adk (BUMPW106_CDS00114).
Step 4: ADP <=> ATP. Reaction R00331. No gene is listed for this step.

Pyrimidine ribonucleotide biosynthesis, UMP => UDP/UTP,CDP/CTP (module M00052, partly present):
Step 1: UMP <=> UDP. ATP + UMP <=> ADP + UDP (R00158, EC 2.7.4.22). Catalysed by uridylate kinase: pyrh (BUMPW106_CDS00361).
Step 2: UDP <=> UTP. Reaction R00156. No gene is listed for this step.
Step 3: UTP <=> CTP. ATP + UTP + Ammonia <=> ADP + Orthophosphate + CTP (R00571, EC 6.3.4.2). Catalysed by CTP synthase: pyrg (BUMPW106_CDS00185). Alternatively: ATP + UTP + L-Glutamine + H2O <=> ADP + Orthophosphate + CTP + L-Glutamate (R00573, EC 6.3.4.2). Catalysed by CTP synthase: pyrg.
Step 4: CTP <=> CDP. Reaction R00570. No gene is listed for this step.

C1-unit interconversion, prokaryotes (module M00140, partly present):
Step 1: Tetrahydrofolate <=> 5,10-Methylenetetrahydrofolate. 5,10-Methylenetetrahydrofolate + Glycine + H2O <=> Tetrahydrofolate + L-Serine (R00945, EC 2.1.2.1). Catalysed by glycine hydroxymethyltransferase: glya (BUMPW106_CDS00308).
Step 2: 5,10-Methylenetetrahydrofolate <=> 5,10-Methenyltetrahydrofolate. 5,10-Methylenetetrahydrofolate + NADP+ <=> 5,10-Methenyltetrahydrofolate + NADPH (R01220, EC 1.5.1.5). Catalysed by methylenetetrahydrofolate dehydrogenase (NADP+) / methenyltetrahydrofolate cyclohydrolase: fold (BUMPW106_CDS00113).
Step 3: 5,10-Methenyltetrahydrofolate <=> 10-Formyltetrahydrofolate. 5,10-Methenyltetrahydrofolate + H2O <=> 10-Formyltetrahydrofolate + H+ (R01655, EC 3.5.4.9). Catalysed by methylenetetrahydrofolate dehydrogenase (NADP+) / methenyltetrahydrofolate cyclohydrolase: fold.
Step 4: 10-Formyltetrahydrofolate <=> Tetrahydrofolate. Reaction R00943. No gene is listed for this step.

Biotin biosynthesis, pimeloyl-ACP/CoA => biotin (module M00123, partly present):
Step 1: Pimeloyl-[acyl-carrier protein] <=> 8-Amino-7-oxononanoate. Reaction R10124. No gene is listed for this step.
Step 2: New starting compound: Pimeloyl-CoA <=> 8-Amino-7-oxononanoate. Reaction R03210. No gene is listed for this step.
Step 3: 8-Amino-7-oxononanoate <=> 7,8-Diaminononanoate. S-Adenosyl-L-methionine + 8-Amino-7-oxononanoate <=> S-Adenosyl-4-methylthio-2-oxobutanoate + 7,8-Diaminononanoate (R03231, EC 2.6.1.62). Catalysed by adenosylmethionine---8-amino-7-oxononanoate aminotransferase: bioa (BUMPW106_CDS00305).
Step 4: 7,8-Diaminononanoate <=> Dethiobiotin. ATP + 7,8-Diaminononanoate + CO2 <=> ADP + Orthophosphate + Dethiobiotin (R03182, EC 6.3.3.3). Catalysed by dethiobiotin synthetase: biod (BUMPW106_CDS00307).
Step 5: Dethiobiotin <=> Biotin. Dethiobiotin + Sulfur donor + 2 S-Adenosyl-L-methionine + 2 e- + 2 H+ <=> Biotin + 2 L-Methionine + 2 5'-Deoxyadenosine (R01078, EC 2.8.1.6). Catalysed by biotin synthase: biob (BUMPW106_CDS00306).

Isoleucine biosynthesis, pyruvate => 2-oxobutanoate (module M00535, partly present):
Step 1: Pyruvate <=> (R)-2-Methylmalate. Reaction R07399. No gene is listed for this step.
Step 2: (R)-2-Methylmalate <=> 2-Methylmaleate. (R)-2-Methylmalate <=> 2-Methylmaleate + H2O (R03896, EC 4.2.1.35). Catalysed by 3-isopropylmalate/(R)-2-methylmalate dehydratase large subunit: leuC; 3-isopropylmalate/(R)-2-methylmalate dehydratase small subunit: leuD.
Step 3: 2-Methylmaleate <=> D-erythro-3-Methylmalate. 2-Methylmaleate + H2O <=> D-erythro-3-Methylmalate (R03898, EC 4.2.1.35). Catalysed by 3-isopropylmalate/(R)-2-methylmalate dehydratase large subunit: leuC; 3-isopropylmalate/(R)-2-methylmalate dehydratase small subunit: leuD.
Step 4: D-erythro-3-Methylmalate <=> 2-Oxobutanoate. 2-Oxobutanoate + CO2 + NADH + H+ <=> D-erythro-3-Methylmalate + NAD+ (R00994, EC 1.1.1.85). Catalysed by 3-isopropylmalate dehydrogenase: leuB.

C10-C20 isoprenoid biosynthesis, bacteria (module M00364, partly present):
Step 1: Dimethylallyl diphosphate + Isopentenyl diphosphate <=> Geranyl diphosphate. Dimethylallyl diphosphate + Isopentenyl diphosphate <=> Diphosphate + Geranyl diphosphate (R01658, EC 2.5.1.1). Catalysed by farnesyl diphosphate synthase: ispa (BUMPW106_CDS00135).
Step 2: Geranyl diphosphate + Isopentenyl diphosphate <=> trans,trans-Farnesyl diphosphate. Geranyl diphosphate + Isopentenyl diphosphate <=> Diphosphate + trans,trans-Farnesyl diphosphate (R02003, EC 2.5.1.10). Catalysed by farnesyl diphosphate synthase: ispa.
Step 3: trans,trans-Farnesyl diphosphate + Isopentenyl diphosphate <=> Geranylgeranyl diphosphate. Reaction R02061. No gene is listed for this step.

Polyamine biosynthesis, arginine => agmatine => putrescine => spermidine (module M00133, partly present):
Step 1: L-Arginine <=> Agmatine. Reaction R00566. No gene is listed for this step.
Step 2: Agmatine <=> Putrescine. Reaction R01157. No gene is listed for this step.
Step 3: New starting compound: S-Adenosyl-L-methionine <=> S-Adenosylmethioninamine. S-Adenosyl-L-methionine + H+ <=> S-Adenosylmethioninamine + CO2 (R00178, EC 4.1.1.50). Catalysed by S-adenosylmethionine decarboxylase: sped (BUMPW106_CDS00387).
Step 4: S-Adenosylmethioninamine + Putrescine <=> Spermidine. S-Adenosylmethioninamine + Putrescine <=> 5'-Methylthioadenosine + Spermidine (R01920, EC 2.5.1.16). Catalysed by spermidine synthase: spee (BUMPW106_CDS00386).

Further reactions:
  Malonyl-CoA + Acyl-carrier protein <=> Malonyl-[acyl-carrier protein]. Malonyl-CoA + Acyl-carrier protein <=> CoA + Malonyl-[acyl-carrier protein] (R01626, EC 2.3.1.39). Catalysed by [acyl-carrier-protein] S-malonyltransferase: fabd (BUMPW106_CDS00246).
  L-Methionine <=> S-Adenosyl-L-methionine. Orthophosphate + Diphosphate + S-Adenosyl-L-methionine <=> ATP + L-Methionine + H2O (R00177, EC 2.5.1.6). Catalysed by S-adenosylmethionine synthetase: metk (BUMPW106_CDS00191).
  5'-Methylthioadenosine <=> 5-Methylthio-D-ribose. 5'-Methylthioadenosine + H2O <=> Adenine + 5-Methylthio-D-ribose (R01401, EC 3.2.2.9). Catalysed by adenosylhomocysteine nucleosidase: pfs (BUMPW106_CDS00385).
  1-(5'-Phosphoribosyl)-5-amino-4-(N-succinocarboxamide)-imidazole <=> 1-(5'-Phosphoribosyl)-5-amino-4-imidazolecarboxamide. 1-(5'-Phosphoribosyl)-5-amino-4-(N-succinocarboxamide)-imidazole <=> Fumarate + 1-(5'-Phosphoribosyl)-5-amino-4-imidazolecarboxamide (R04559, EC 4.3.2.2). Catalysed by adenylosuccinate lyase: purb.
  1-(5'-Phosphoribosyl)-5-amino-4-imidazolecarboxamide <=> 1-(5'-Phosphoribosyl)-5-formamido-4-imidazolecarboxamide. 10-Formyltetrahydrofolate + 1-(5'-Phosphoribosyl)-5-amino-4-imidazolecarboxamide <=> Tetrahydrofolate + 1-(5'-Phosphoribosyl)-5-formamido-4-imidazolecarboxamide (R04560, EC 2.1.2.3). Catalysed by phosphoribosylaminoimidazolecarboxamide formyltransferase / IMP cyclohydrolase: purh (BUMPW106_CDS00555).
  1-(5'-Phosphoribosyl)-5-formamido-4-imidazolecarboxamide <=> IMP. IMP + H2O <=> 1-(5'-Phosphoribosyl)-5-formamido-4-imidazolecarboxamide (R01127, EC 3.5.4.10). Catalysed by phosphoribosylaminoimidazolecarboxamide formyltransferase / IMP cyclohydrolase: purh.
